NAD metabolism in Escherichia coli 93 0056
Subsystem of AGORA2 Escherichia coli 93 0056, a genome-scale metabolic model of Escherichia coli 93 0056, version 2.01. It holds 20 reactions and 26 genes.

reaction | equation | compartment | EC | gene rule | PMID
L-aspartate oxidase | L-aspartate + H2O + O2 → Hydrogen peroxide + Ammonium + Oxaloacetate | cytosol | 1.4.3.16 | WP_001094279.1 or EC930056_RS08755 | -
L-aspartate oxidase | L-aspartate + Fumarate → H+ + Iminoaspartate + Succinate | cytosol | 1.4.3.16 | - | -
quinolinate synthase | Dihydroxyacetone phosphate + Iminoaspartate → 2 H2O + phosphate + quinolinate(2-) | cytosol | 4.1.99.- | 1005404.3.1003.peg | -
Nicotinate-Nucleotide Diphosphorylase (Carboxylating) | 2 H+ + 5-Phospho-alpha-D-ribose 1-diphosphate + quinolinate(2-) → CO2 + Nicotinate D-ribonucleotide + Diphosphate | cytosol | 2.4.2.19 | 1005404.3.294.peg | -
Nicotinate-Nucleotide Adenylyltransferase | ATP + H+ + Nicotinate D-ribonucleotide → Deamino-NAD+ + Diphosphate | cytosol | 2.7.7.1, 2.7.7.18 | 1005404.3.894.peg | -
NAD synthase (nh3) | ATP + Deamino-NAD+ + Ammonium → AMP + H+ + NAD+ + Diphosphate | cytosol | 6.3.1.5, 6.3.5.1 | 1005404.3.2423.peg | -
NAD Synthase (Glutamine-Hydrolysing) | ATP + Deamino-NAD+ + L-glutamine + H2O → AMP + L-glutamate + H+ + NAD+ + Diphosphate | cytosol | 6.3.5.1 | WP_000970087.1 | -
Nicotinate-nucleotide dimethylbenzimidazole phosphoribosyltransferase | 5,6-Dimethylbenzimidazole + Nicotinate D-ribonucleotide → N1-(5-Phospho-alpha-D-ribosyl)-5,6-dimethylbenzimidazole + H+ + Nicotinate | cytosol | 2.4.2.21 | WP_001193830.1 or EC930056_RS11765 | -
NAPRTase | H+ + Nicotinate + 5-Phospho-alpha-D-ribose 1-diphosphate → Nicotinate D-ribonucleotide + Diphosphate | cytosol | 2.4.2.11 | EC930056_RS18865 or WP_001301736.1 | -
Nicotinate D-Ribonucleotide Phosphohydrolase | H2O + Nicotinate D-ribonucleotide → Nicotinate D-ribonucleoside + phosphate | cytosol | 3.1.3.-, 3.1.3.5 | EC930056_RS21265 | -
nucleotide phosphatase | H+ + Nicotinate + alpha-D-Ribose 1-phosphate ⇌ Nicotinate D-ribonucleoside + phosphate | cytosol | 2.4.2.1 | EC930056_RS23880 or WP_000224877.1 | -
L-aspartate oxidase | L-aspartate + O2 → Hydrogen peroxide + H+ + Iminoaspartate | cytosol | 1.4.3.16 | 1005404.3.3389.peg | -
NAD Kinase | ATP + NAD+ → ADP + H+ + NADP+ | cytosol | 2.7.1.23 | EC930056_RS08590 | -
NAD kinase (dTTP) | dTTP + NAD+ → dTDP + H+ + NADP+ | cytosol | 2.7.1.23 | EC930056_RS08590 | -
NADP phosphatase | H2O + NADP+ → NAD+ + phosphate | cytosol | 3.1.3.-, 3.1.3.1, 3.1.3.2 | WP_001302045.1 | -
nicotinamide-nucleotide adenylyltransferase | ATP + H+ + NMN → NAD+ + Diphosphate | cytosol | 2.7.7.1, 2.7.7.18 | EC930056_RS23855 or EC930056_RS20550 | -
NMN phosphatase | ADP + H+ + NMN → ATP + N-Ribosylnicotinamide | cytosol | 3.1.3.2 | EC930056_RS23855 or EC930056_RS23685 | -
Purine-Nucleoside Phosphorylase | phosphate + N-Ribosylnicotinamide ⇌ H+ + Nicotinamide + alpha-D-Ribose 1-phosphate | cytosol | 2.4.2.-, 2.4.2.1 | EC930056_RS23880 or WP_000224877.1 | -
nicotinamidase | H2O + Nicotinamide → Nicotinate + Ammonium | cytosol | 3.5.1.19 | EC930056_RS13055 | -
NAD(P) transhydrogenase (B-specific) | NAD+ + NADPH ⇌ NADH + NADP+ | cytosol | 1.6.1.1 | (EC930056_RS01845 or WP_001120807.1) or EC930056_RS13870 or (EC930056_RS13875 or WP_000014036.1) | -

Genes: WP_001094279.1, EC930056_RS08755, 1005404.3.3389.peg, EC930056_RS08590, WP_001302045.1, 1005404.3.2423.peg, WP_000970087.1, EC930056_RS18865, WP_001301736.1, EC930056_RS23855, EC930056_RS20550, EC930056_RS23685, EC930056_RS13055, 1005404.3.894.peg, WP_001193830.1, EC930056_RS11765, 1005404.3.294.peg, EC930056_RS23880, WP_000224877.1, EC930056_RS21265, 1005404.3.1003.peg, EC930056_RS01845, WP_001120807.1, EC930056_RS13870, EC930056_RS13875, WP_000014036.1